One subsystem of AGORA 1.03 Kocuria palustris PEL, a genome-scale metabolic model of Kocuria palustris PEL: 9 reactions and 11 genes.

reaction | equation | compartment | EC | gene rule | PMID
Alanine dehydrogenase (EC 1.4.1.1) | L-alanine + H2O + NAD+ <-> H+ + NADH + Ammonium + pyruvate | cytosol | - | g.25806.CDS.2365 | -
Alanine Racemase | L-alanine <-> D-alanine | cytosol | 5.1.1.1 | 1236550.3.peg.244 | -
D-alanine--D-alanine ligase (EC 6.3.2.4) | 2 D-alanine + ATP -> ADP + D-Alanyl-D-alanine + H+ + phosphate | cytosol | - | unknown gene | -
D-Amino acid dehydrogenase | D-alanine + FAD + H2O -> FADH2 + Ammonium + pyruvate | cytosol | 1.4.99.1 | g.25806.CDS.1420 | -
N-Acetyl-L-Aspartate Amidohydrolase | N-acetyl-L-aspartate(2-) + H2O -> acetate + L-aspartate(1-) | cytosol | 3.5.1.14, 3.5.1.15 | g.25806.CDS.1215 | -
argininosuccinate synthase, reversible | L-aspartate(1-) + ATP + L-citrulline <-> AMP + N(omega)-(L-Arginino)succinate + H+ + Diphosphate | cytosol | - | 1236550.3.peg.1266 | -
Argininosuccinate Lyase | N(omega)-(L-Arginino)succinate <-> L-argininium(1+) + Fumarate | cytosol | 4.3.2.1 | 1236550.3.peg.1267 | -
L-aspartase | L-aspartate(1-) -> Fumarate + Ammonium | cytosol | 4.3.1.1 | 1236550.3.peg.485 | -
Aspartate Transaminase | 2-Oxoglutarate + L-aspartate(1-) <-> L-glutamate(1-) + Oxaloacetate | cytosol | 2.6.1.1 | 1236550.3.peg.1669 or 1236550.3.peg.2079 or 1236550.3.peg.2250 or 1236550.3.peg.318 | -

Subsystem: Alanine and aspartate metabolism